EhepatopenaeiTH1 (maureencarey/paradigm): Starch and sucrose metabolism
Organism: an organism or community that the file does not name
6 reactions and 1 gene.
The model file names no subsystems; reactions are grouped by the subsystem or pathway that their identifiers have in BiGG, VMH, KEGG or MetaCyc, so a group may be only a fragment of its pathway.

1. UDPglucose:D-glucose-6-phosphate 1-alpha-D-glucosyltransferase (UG6PGT), EC 2.4.1.15
   Alpha-D-glucose 6 phosphate + UDPglucose -> H+ + Alpha,alpha'-Trehalose 6-phosphate + UDP  (cytoplasm)
   Genes: EHP00_1512

2. Beta-fructofuranosidase (FFSD1r)
   H2O + Alpha,alpha'-Trehalose 6-phosphate -> D-Fructose + D-Glucose 6-phosphate  (cytoplasm)

3. RE0944 (RE0944C)
   H2O + Maltoheptaose -> D-Fructose + Maltohexaose  (cytoplasm)

4. RE0935 (RE0935C)
   H2O + Maltohexaose -> D-Fructose + Maltopentaose  (cytoplasm)

5. Alpha-Amylase (RE0915C)
   H2O + Maltotetraose -> D-Fructose + Maltotriose  (cytoplasm)

6. Alpha-Amylase (HMR_8580)
   H2O + Maltotriose -> D-Fructose + Maltose  (cytoplasm)